Generated from BioCyc Pathway/Genome Database (bernardnguyen/RetSynth), a genome-scale metabolic model of an organism or community that the file does not name: subsystems with one or two reactions (part 5 of 16)

PWY-2201, PWY-5497, P164-PWY
- 10-formyl-tetrahydrofolate mono-L-glutamate + H2O => tetrahydropteroyl mono-L-glutamate + formate + H+ in the CCO-CYTOSOL. FORMYLTHFDEFORMYL-RXN-10-FORMYL-THF/WATER//THF/FORMATE/PROTON.40. (EC 3.5.1.10), encoded by (b1232) or (HS06100) or (HS07217).
- 10-formyl-tetrahydrofolate tri-L-glutamate + H2O => tetrahydropteroyl tri-L-glutamate + formate + H+ in the CCO-CYTOSOL. FORMYLTHFDEFORMYL-RXN-CPD-17116/WATER//CPD-1301/FORMATE/PROTON.41. (EC 3.5.1.10), encoded by (b1232) or (HS06100) or (HS07217).

(9Z)-tricosene biosynthesis
- (Z)-15-tetracosenoyl-CoA + NADH + H+ => (15Z)-tetracos-15-enal + coenzyme A + NAD+ in the CCO-CYTOSOL. (Z)-15-tetracosenoyl-CoA reductase (EC 1.2.1.-), no gene assigned.
- (15Z)-tetracos-15-enal + oxygen + a reduced [NADPH-hemoprotein reductase] => (Z)-9-tricosene + CO2 + an oxidized [NADPH-hemoprotein reductase] + H2O in the CCO-CYTOSOL. 15-tetracosanal carbonylase (EC 1.14.14.-), encoded by G-17975.

PWY-5298, PWY-5327
- 2-oxoglutarate + L-lysine <=> L-glutamate + (S)-2-amino-6-oxohexanoate in the CCO-CYTOSOL. L-Lysine:2-oxoglutarate 6-aminotransferase (EC 2.6.1.36), encoded by (G-9540) or (G-9535).

PWY-6728, PWY-561, PWY-5690, PWY-5464, TCA, TCA-GLYOX-BYPASS, GLYCOLYSIS-TCA-GLYOX-BYPASS, PWY66-398, PWY-7384, PWY-7389, PWY-5913, PWY-7254, PWY-6969, P105-PWY, PWY-5392, P42-PWY, PWY-6146, P23-PWY, FERMENTATION-PWY, REDCITCYC, P108-PWY, PWY-5088
- (S)-malate <=> fumarate + H2O in the CCO-MIT-LUM. FUMHYDR-RXN[CCO-MIT-LUM]-MAL//FUM/WATER.28. (EC 4.2.1.2), encoded by (b1611) or (b4122) or (b1612) or (G-17782) or () or (AT5G50950) or (HS01735) or (Rv1098c) or () or () or (HP1325).
- (S)-malate <=> fumarate + H2O in the CCO-CYTOSOL. FUMHYDR-RXN[CCO-CYTOSOL]-MAL//FUM/WATER.28. (EC 4.2.1.2), encoded by (b1611) or (b4122) or (b1612) or (G-17782) or () or (AT5G50950) or (HS01735) or (Rv1098c) or () or () or (HP1325).

mycothiol-mediated detoxification
- mycothiol + monobromobimane => H+ + mycothiol-bimane conjugate + bromide in the CCO-CYTOSOL. RXN1G-0, no gene assigned.
- mycothiol-bimane conjugate + H2O => 1-(2-amino-2-deoxy-alpha-D-glucopyranosyl)-1D-myo-inositol + bimane N-acetylcysteinyl conjugate in the CCO-CYTOSOL. RXN1G-186 (EC 3.5.1.115), encoded by (Rv1082) or (G-7386).

icosapentaenoate biosynthesis I (lower eukaryotes)
- a [glycerolipid]-stearidonate + coenzyme A => stearidonoyl-CoA + a glycerolipid in the CCO-CYTOSOL. RXN-16041 (EC 2.3.1.23), no gene assigned.
- (8Z,11Z,14Z,17Z)-icosa-8,11,14,17-tetraenoyl-CoA + a glycerolipid => a [glycerolipid]-icosatetraenoate + coenzyme A in the CCO-CYTOSOL. RXN-16042 (EC 2.3.1.23), no gene assigned.

PWY-7003, GLUCONEO-PWY, GLYCOLYSIS, GLYCOLYSIS-TCA-GLYOX-BYPASS, GLYCOLYSIS-E-D, SUCSYN-PWY, P124-PWY, P122-PWY, ANAGLYCOLYSIS-PWY, ANAEROFRUCAT-PWY, PWY-5484, HEXITOLDEGSUPER-PWY, P441-PWY, P461-PWY, PWY-7345, PWY-6901, PWY66-399, CALVIN-PWY, PHOTOALL-PWY, PWY-6886, PWY-7218, PWY-7124, P185-PWY, PWY-1042, PWY-5464
- 3-phospho-D-glycerate + ATP <=> 1,3-bisphospho-D-glycerate + ADP in the CCO-CYTOSOL. ATP:3-phospho-D-glycerate 1-phosphotransferase (EC 2.7.2.3), encoded by (b2926) or (HS02359) or (HS10215) or (G-10015) or (G-126) or (G-17677) or () or (G-201) or (G-221) or (G-399).

(E,E)-4,8,12-trimethyltrideca-1,3,7,11-tetraene biosynthesis
- geranylgeranyl diphosphate + H2O => (E,E)-geranyllinalool + diphosphate in the CCO-CYTOSOL. (E,E)-geranyllinalool synthase (EC 4.2.3.144), encoded by AT1G61120.
- H+ + (E,E)-geranyllinalool + NADPH + oxygen => 4,8,12-trimethyl-1,3,7,11-tridecatetraene + but-1-en-3-one + NADP+ + 2 H2O in the CCO-CYTOSOL. RXN-8620, encoded by AT3G25180.

PWY-5286, PWY-5312
- UDP-alpha-D-glucose + pelargonidin-3-O-beta-D-glucoside => pelargonidin 3-O-sophoroside + UDP in the CCO-CYTOSOL. rxn07667 (EC 2.4.1.-), encoded by (G-9519) or (G-9520).

PWY-5290, PWY-6326
- loganin + oxygen + H+ + NADPH => secologanin + 2 H2O + NADP+ in the CCO-CYTOSOL. 1.3.3.9-RXN, encoded by G-9526.
- tryptamine + secologanin => strictosidine + H2O in the CCO-CYTOSOL. 3-alpha(S)-Strictosidine tryptamine-lyase (EC 4.3.3.2), encoded by (G-11513) or (G-11512) or (G-9021).

GLUTORN-PWY, ARGSYN-PWY, ARG+POLYAMINE-SYN
- N-acetyl-L-ornithine + H2O <=> L-ornithine + acetate in the CCO-CYTOSOL. N2-Acetyl-L-ornithine amidohydrolase (EC 3.5.1.16), encoded by (b3957) or (G-298).

PWY-6961, PWY-6959
- L-dehydro-ascorbate + H2O => dehydroascorbate (bicyclic form) in the CCO-CYTOSOL. RXN-12862, no gene assigned.
- dehydroascorbate (bicyclic form) => 2,3-dioxo-L-gulonate + H+ in the CCO-CYTOSOL. dehydroascorbate hydrolase, no gene assigned.

PWY-7769, PWY-6322, PWY-5757, PWY-7419, PWY-7510, PWY-6839, PWY-6682
- H+ + phosphoenolpyruvate <=> 3-phosphonopyruvate in the CCO-CYTOSOL. Phosphoenolpyruvate 2,3-phosphonomutase (EC 5.4.2.9), encoded by (G-44463) or (G-27164) or (G-17895) or (G-14592) or (G-14591) or (G-12404) or (G-11474) or (G-10413).

PWY-6388, PWY-6390, PWY-6396
- (S,S)-2,3-butanediol + NAD+ <=> (S)-acetoin + NADH + H+ in the CCO-CYTOSOL. (S,S)-Butane-2,3-diol:NAD+ oxidoreductase (EC 1.1.1.76), encoded by (G-17774) or () or (G-6731) or (G-6763).

PWY-6613, FOLSYN-PWY, PWY-6121, PWY-841, PWY-6277
- 10-formyl-tetrahydrofolate mono-L-glutamate + N1-(5-phospho-beta-D-ribosyl)glycinamide <=> tetrahydropteroyl mono-L-glutamate + N2-formyl-N1-(5-phospho-beta-D-ribosyl)glycinamide + H+ in the CCO-CYTOSOL. GART-RXN-10-FORMYL-THF/5-PHOSPHO-RIBOSYL-GLYCINEAMIDE//THF/5-P-RIBOSYL-N-FORMYLGLYCINEAMIDE/PROTON.90. (EC 2.1.2.2), encoded by (b2500) or (HS08358) or (YDR408C).
- 10-formyl-tetrahydrofolate tri-L-glutamate + N1-(5-phospho-beta-D-ribosyl)glycinamide <=> tetrahydropteroyl tri-L-glutamate + N2-formyl-N1-(5-phospho-beta-D-ribosyl)glycinamide + H+ in the CCO-CYTOSOL. GART-RXN-CPD-17116/5-PHOSPHO-RIBOSYL-GLYCINEAMIDE//CPD-1301/5-P-RIBOSYL-N-FORMYLGLYCINEAMIDE/PROTON.91. (EC 2.1.2.2), encoded by (b2500) or (HS08358) or (YDR408C).

TYRSYN, PWY-6630, PWY-7626, PWY-3461, PHESYN, PWY-6628, COMPLETE-ARO-PWY, ALL-CHORISMATE-PWY, PWY-6627, PWY-6120, PWY-3462, PWY-3481
- chorismate <=> prephenate in the CCO-CYTOSOL. Chorismate pyruvatemutase (EC 5.4.99.5), encoded by (b2599) or (b2600) or (G-12215) or (AT1G69370) or (AT5G10870) or (AT3G29200) or (G-286) or (G-279).

PWY-7040, PWY-6345, PWY-6346
- L-tryptophan + oxygen => H+ + 2-imino-3-(indol-3-yl)propanoate + hydrogen peroxide in the CCO-CYTOSOL. RXN-10922 (EC 1.4.3.-), encoded by (G-15140) or (G-11591) or (G-11577).
- 2 2-imino-3-(indol-3-yl)propanoate + H+ + an oxidized electron acceptor => chromopyrrolate + ammonium + a reduced electron acceptor in the CCO-CYTOSOL. RXN-10923, encoded by (G-15141) or (G-11590) or (G-11578).

CYSTSYN-PWY, SULFATE-CYS-PWY
- O-acetyl-L-serine + hydrogen sulfide <=> H+ + L-cysteine + acetate in the CCO-CYTOSOL. O3-Acetyl-L-serine acetate-lyase (adding hydrogen sulfide) (EC 2.5.1.47), encoded by (b2421) or (b2414) or (G-16008) or () or (AT3G59760) or (AT2G43750) or (AT4G14880).

PWY-6287, PWY-5942, PWY-7393, PWY-6475, CAROTENOID-PWY
- 2 geranylgeranyl diphosphate => prephytoene diphosphate + diphosphate in the CCO-CYTOSOL. 2.5.1.32-RXN, encoded by (GRMZM2G300348) or (G-17755) or (G-15036) or (G-12650) or (G-11384) or (AT5G17230).
- prephytoene diphosphate => 15-cis-phytoene + diphosphate in the CCO-CYTOSOL. prephytoene diphosphate:geranylgeranyl-diphosphate, encoded by (GRMZM2G300348) or (G-17755) or (G-12650) or (G-11384) or (AT5G17230).

geraniol and geranial biosynthesis
- geraniol + NADP+ => geranial + NADPH + H+ in the CCO-CYTOSOL. geraniol:NADP+ oxidoreductase (EC 1.1.1.183), encoded by (G-10529) or (G-10528) or (b3011) or (b0493) or (b4269) or (b0325).

PWY-6802, PWY3O-4108
- H+ + (4-hydroxyphenyl)acetaldehyde + NADH => 4-tyrosol + NAD+ in the CCO-CYTOSOL. 4-Hydroxyphenylethanol:NAD+ oxidoreductase (EC 1.1.1.1), encoded by (YBR145W) or (YGL256W) or (YMR083W) or (YMR303C) or (YOL086C).

adenine salvage
- H+ + H2O + adenine => ammonium + hypoxanthine in the CCO-CYTOSOL. Adenine aminohydrolase (EC 3.5.4.2), encoded by (b3665) or (G-12626) or (BSU14520).

delta-guaiene biosynthesis
- (+)-germacrene A => delta-guaiene in the CCO-CYTOSOL. RXN-11909, encoded by (G-12343) or (G-12339).

gramine biosynthesis
- 3-aminomethylindole + S-adenosyl-L-methionine => H+ + N-methyl-3-aminomethylindole + S-adenosyl-L-homocysteine in the CCO-CYTOSOL. RXN-8686 (EC 2.1.1.-), encoded by G-9896.
- N-methyl-3-aminomethylindole + S-adenosyl-L-methionine => H+ + gramine + S-adenosyl-L-homocysteine in the CCO-CYTOSOL. RXN-8687 (EC 2.1.1.-), encoded by G-9896.

GLUCOSE1PMETAB-PWY, DHGLUCONATE-PYR-CAT-PWY, PWY-2221, NPGLUCAT-PWY, PWY-7165, PWY-5530
- D-glucono-1,5-lactone + H2O => H+ + D-gluconate in the CCO-CYTOSOL. D-Glucono-1,5-lactone lactonohydrolase (EC 3.1.1.17), encoded by () or (G-10110).

PWY-5049, PWY-5071
- H+ + 3,4-dihydroxyphenylpyruvate + NADPH => (R)-3- (3,4-dihydroxyphenyl)lactate + NADP+ in the CCO-CYTOSOL. 4-Hydroxyphenyllactate:NAD+ oxidoreductase (EC 1.1.1.237), encoded by G-9141.
- (R)-3- (3,4-dihydroxyphenyl)lactate + trans-caffeoyl-CoA => rosmarinate + coenzyme A in the CCO-CYTOSOL. Caffeoyl-CoA:3-(3,4-dihydroxyphenyl)lactate 2'-O-caffeoyltransferase (EC 2.3.1.140), encoded by (G-12794) or ().

PWY-5340, SO4ASSIM-PWY, PWY-5345, SULFATE-CYS-PWY, PWY-821
- adenosine 5'-phosphosulfate + ATP <=> H+ + 3'-phosphoadenylyl-sulfate + ADP in the CCO-CYTOSOL. ATP:adenylylsulfate 3'-phosphotransferase (EC 2.7.1.25), encoded by (b2750) or (HS06566) or (HS07544) or (AT4G39940) or (AT2G14750) or (YKL001C).

PWY-6415, PWY-7248, PWY-6491, PWY-6516, PWY-4
- D-galactopyranuronate <=> aldehydo-D-galacturonate in the CCO-CYTOSOL. RXN-14753, no gene assigned.

PWY-6133, PWY-5049, PWY-5071
- L-dopa + 2-oxoglutarate <=> 3,4-dihydroxyphenylpyruvate + L-glutamate in the CCO-CYTOSOL. 2.6.1.49-RXN, no gene assigned.

PWY-5321, PWY-6266, PWY-7157, PWY-7129
- UDP-alpha-D-glucose + quercetin => quercetin 7-O-glucoside + UDP + H+ in the CCO-CYTOSOL. UDP-glucose:flavonol 7-O-beta-D-glucosyltransferase (EC 2.4.1.237), encoded by () or () or (G-15407) or (AT4G34135) or (AT4G34138).

THREONINE-DEG2-PWY, THREOCAT-PWY
- L-2-amino-3-oxobutanoate + coenzyme A => glycine + acetyl-CoA in the CCO-CYTOSOL. Succinyl-CoA:glycine C-succinyl-transferase(decarboxylating) (EC 2.3.1.29), encoded by (b3617) or (HS01980).

(R)-canadine biosynthesis
- berberine + NADPH => 7,8-dihydroberberine + NADP+ in the CCO-CYTOSOL. RXN-15640, no gene assigned.
- 7,8-dihydroberberine + NADPH + H+ => (R)-canadine + NADP+ in the CCO-CYTOSOL. RXN-15641, no gene assigned.

PWY-7773, P343-PWY, PWY-7772, PWY-7002, PWY-6094, PWY-6093, PWY-6087, PWY-6084, PWY-5488, PWY-7081, PWY-6200, PCPDEG-PWY, PWY-6193, GAMMAHEXCHLORDEG-PWY, PWY-6178, PWY-6107, PWY-6089, 14DICHLORBENZDEG-PWY, PWY-6041, PWY-5487
- 2-maleylacetate + NADH + H+ => 3-oxoadipate + NAD+ in the CCO-CYTOSOL. MALEYLACETATE-REDUCTASE-RXN-3-KETO-ADIPATE/NAD//CPD-294/NADH/PROTON.40. (EC 1.3.1.32), encoded by (cg3386) or (cg1310) or (G-44498) or (RHA1_ro01858) or (G-11239) or (G-11231) or (G-11227) or (G-11202) or (REUT_A1589) or () or (G-11001) or (G-11000) or (G-10971) or () or (G-10851) or (G-9925) or (G-9920).
- 2-maleylacetate + NADPH + H+ => 3-oxoadipate + NADP+ in the CCO-CYTOSOL. MALEYLACETATE-REDUCTASE-RXN-3-KETO-ADIPATE/NADP//CPD-294/NADPH/PROTON.42. (EC 1.3.1.32), encoded by (cg3386) or (cg1310) or (G-44498) or (RHA1_ro01858) or (G-11239) or (G-11231) or (G-11227) or (G-11202) or (REUT_A1589) or () or (G-11001) or (G-11000) or (G-10971) or () or (G-10851) or (G-9925) or (G-9920).

PWY-6554, PWY-6555, PWY-6362, PWY-6366, PWY-6365, PWY-6371
- D-myo-inositol (1,3,4)-trisphosphate + ATP => H+ + D-myo-inositol (1,3,4,6)-tetrakisphosphate + ADP in the CCO-CYTOSOL. 2.7.1.133-RXN (EC 2.7.1.159), encoded by (HS02123) or (AT5G16760).

2-chlorobenzoate degradation
- 2-chlorobenzoate + oxygen + NADH + H+ => catechol + chloride + CO2 + NAD+ in the CCO-CYTOSOL. 2-CHLOROBENZOATE-12-DIOXYGENASE-RXN (EC 1.14.12.13), encoded by G-11267 and G-11266 and G-11268.

PWY-6381, PWY-6375, PWY-6376
- cadaverine + oxygen + a reduced electron acceptor => N-hydroxycadaverine + H2O + an oxidized electron acceptor + H+ in the CCO-CYTOSOL. RXN-10995, encoded by (VSAL_I0135) or (G-11638) or (SCO2783).
- N-hydroxycadaverine + succinyl-CoA => N-hydroxy-N-succinylcadaverine + coenzyme A in the CCO-CYTOSOL. RXN-10996, encoded by (VSAL_I0136) or (SCO2784).

Escherichia coli serotype O:104 O antigen biosynthesis
- UDP-alpha-D-galactose + N-acetyl-alpha-D-galactosaminyl-diphospho-ditrans,octacis-undecaprenol => beta-D-galactosyl-(1->3)-N-acetyl-alpha-D-galactosaminyl-diphospho-ditrans,octacis-undecaprenol + UDP + H+ in the CCO-CYTOSOL. RXN-15659, encoded by G-27214.

PWY-6142, PWY-6146, PWY-7117, PWY-7115, PWY-241, CYANCAT-PWY, PWYQT-4429
- hydrogencarbonate + H+ <=> CO2 + H2O in the CCO-CYTOSOL. Carbonic acid hydro-lyase (EC 4.2.1.1), encoded by (b0339) or (G-43871) or (G-43870) or (AT3G01500) or (G-11111).

3,4-dichlorobenzoate degradation
- 3,4-dichlorobenzoate + oxygen + a reduced electron acceptor => 3,4-dichlorobenzoate-cis-4,5-diol + an oxidized electron acceptor in the CCO-CYTOSOL. RXN-10427 (EC 1.14.12.-), encoded by G-11259 and G-11260.
- 3,4-dichlorobenzoate-cis-4,5-diol => H+ + 5-chloroprotocatechuate + chloride in the CCO-CYTOSOL. RXN-10428, no gene assigned.

dimethylsulfoniopropanoate degradation II (cleavage)
- dimethylsulfoniopropanoate + an acyl-CoA => dimethylsulfoniopropioyl-CoA + a carboxylate in the CCO-CYTOSOL. Dimethylsulfoniopropioyl-CoA synthase (EC 2.3.1.-), encoded by G-10871.
- dimethylsulfoniopropioyl-CoA + 2 H2O => 2 H+ + dimethyl sulfide + 3-hydroxypropanoate + coenzyme A in the CCO-CYTOSOL. RXN-9761, no gene assigned.

PWY-7002, PWY-5487
- benzene-1,4-diol + oxygen => (2Z,4E)-4-hydroxy-6-oxohexa-2,4-dienoate + H+ in the CCO-CYTOSOL. rxn03560 (EC 1.13.11.66), encoded by (G-15208 and G-15207) or (G-14992 and G-14991) or (G-261) or (G-12383 and G-9924).
- (2Z,4E)-4-hydroxy-6-oxohexa-2,4-dienoate + NAD+ + H2O => 2-maleylacetate + NADH + 2 H+ in the CCO-CYTOSOL. 1.2.1.61-RXN, encoded by (G-15209) or (G-9923).

PWY0-1305, GLUDEG-I-PWY, PWY-4321
- H+ + L-glutamate => CO2 + 4-aminobutanoate in the CCO-CYTOSOL. L-Glutamate 1-carboxy-lyase (EC 4.1.1.15), encoded by (b3517) or (b1493) or (G-11935) or (YMR250W) or (HS06208) or (HS05215) or (AT1G65960) or (AT5G17330).

methanol oxidation to formaldehyde III
- methanol + an oxidized electron acceptor => formaldehyde + a reduced electron acceptor in the CCO-CYTOSOL. NDMA-dependent methanol dehydrogenase (EC 1.1.99.37), encoded by G-12007.

PWY-6223, P281-PWY, PWY-7044
- 3-maleylpyruvate => 3-fumarylpyruvate in the CCO-CYTOSOL. 3-Maleylpyruvate cis-trans-isomerase (EC 5.2.1.4), encoded by (cg3349) or (G-11273) or ().
- 3-fumarylpyruvate + H2O => H+ + fumarate + pyruvate in the CCO-CYTOSOL. 3-Fumarylpyruvate acylhydrolase (EC 3.7.1.20), encoded by (G-15154) or (G-11274).

PWY-3041, PWY-6445, PWY-5423, PWY-5424
- geranyl diphosphate => (-)-alpha-pinene + diphosphate in the CCO-CYTOSOL. geranyldiphosphate diphosphate lyase (pinene forming) (EC 4.2.3.119), encoded by (G-11828) or (G-9829) or (G-9828) or (G-9788) or (G-9784) or (G-9775) or (AG11) or (AG9) or (AG8) or (AG6) or (AT3G25820).

PWY-1121, PWY-7186, PWY-2181
- H+ + 4-coumarate + NADPH + oxygen => trans-caffeate + H2O + NADP+ in the CCO-CYTOSOL. RXN-1103, encoded by AT2G40890.

PWY-7046, PHENOLDEG-PWY, BENZCOA-PWY
- coenzyme A + 4-hydroxybenzoate + ATP => 4-hydroxybenzoyl-CoA + diphosphate + AMP in the CCO-CYTOSOL. 4-HYDROXYBENZOATE--COA-LIGASE-RXN (EC 6.2.1.27), encoded by (G-15179) or ().

PWY-6142, P42-PWY, PWY66-399, PWY-6146, PWY-5750
- pyruvate + hydrogencarbonate + ATP => H+ + oxaloacetate + ADP + phosphate in the CCO-CYTOSOL. Pyruvate:carbon-dioxide ligase (ADP-forming) (EC 6.4.1.1), encoded by (HS10697) or (G-11107 and G-11108) or (G-10390) or (G-11110 and G-11109) or (G-7701).

PWY-7134, PWY-6848
- rutin + H2O => quercetin + rutinose + H+ in the CCO-CYTOSOL. rutinase (EC 3.2.1.-), encoded by () or () or () or () or () or () or ().

acetone degradation I (to methylglyoxal)
- acetol + oxygen + a reduced [NADPH-hemoprotein reductase] => methylglyoxal + 2 H2O + an oxidized [NADPH-hemoprotein reductase] in the CCO-CYTOSOL. RXN-17627 (EC 1.14.14.1), encoded by (HS05414) or (G-9888).
- 1,1-dihydroxypropan-2-one => methylglyoxal + H2O in the CCO-CYTOSOL. RXN-17626, no gene assigned.

L-ascorbate biosynthesis III
- L-sorbosone => L-sorbosone 1,4-lactone in the CCO-CYTOSOL. RXN-8780, no gene assigned.
- L-sorbosone 1,4-lactone + an oxidized electron acceptor => L-ascorbate + a reduced electron acceptor + H+ in the CCO-CYTOSOL. RXN-8781, encoded by G-10052.

PWY-7295, PWY-7294, PWY-5257
- glycolate + NAD+ <=> H+ + NADH + glyoxylate in the CCO-CYTOSOL. Glycolate:NAD+ oxidoreductase (EC 1.1.1.26), encoded by (G-16069) or (G-15034) or (G3O-33268).

choline degradation III
- choline => trimethylamine + acetaldehyde in the CCO-CYTOSOL. choline trimethylamine-lyase (acetaldehyde-forming) (EC 4.3.99.4), encoded by Dde_3282.

PWY-5316, PWY-7342, PWY-5653, NADSYN-PWY, PWY-3502, PYRIDNUCSYN-PWY, PWY0-781
- 5-phospho-alpha-D-ribose 1-diphosphate + quinolinate + 2 H+ => beta-nicotinate D-ribonucleotide + diphosphate + CO2 in the CCO-CYTOSOL. Nicotinate-nucleotide:pyrophosphate phosphoribosyltransferase (EC 2.4.2.19), encoded by (b0109) or (HS02508) or (AT2G01350) or () or (G-9690) or (G-9689) or (YFR047C).

creatinine degradation III
- creatinine + H2O + a reduced electron acceptor => methylguanidine + acetate + an oxidized electron acceptor in the CCO-CYTOSOL. RXN-7261, no gene assigned.
- H2O + methylguanidine => urea + methylamine in the CCO-CYTOSOL. Methylguanidine amidinohydrolase (EC 3.5.3.16), no gene assigned.

oxalate degradation III
- glyoxylate + coenzyme A + NADP+ <=> oxalyl-CoA + NADPH + H+ in the CCO-CYTOSOL. Glyoxylate:NADP+ oxidoreductase (CoA-oxalylating) (EC 1.2.1.17), no gene assigned.

PWY-7299, PWY-7305
- pregnenolone + NAD+ => pregn-5-ene-3,20-dione + NADH + H+ in the CCO-CYTOSOL. pregnenolone 3-dehydrogenase (EC 1.1.1.145), encoded by (Rv1106c) or (HS08829) or (HS10943).
- pregn-5-ene-3,20-dione => progesterone in the CCO-CYTOSOL. progesterone isomerase (EC 5.3.3.1), encoded by (Rv1106c) or (HS08829) or (HS10943).

pyrimidine deoxyribonucleotides biosynthesis from CTP
- dCDP + H2O => dCMP + phosphate + H+ in the CCO-CYTOSOL. dCDP nucleotidohydrolase (EC 3.6.1.6), encoded by (BSU30630) or (HS09501).
- H+ + dCMP + H2O => ammonium + dUMP in the CCO-CYTOSOL. dCMP aminohydrolase (EC 3.5.4.12), encoded by (G-15545) or (HS05252) or (YHR144C).

steviol biosynthesis
- ent-kaur-16-en-19-oate + NADPH + oxygen + 2 H+ => steviol + NADP+ + H2O in the CCO-CYTOSOL. RXN-13510 (EC 1.14.13.-), no gene assigned.

1,3-dichlorobenzene degradation
- 1,3-dichlorobenzene + oxygen + NADH + H+ => 3,5-dichloro-cis-1,2-dihydroxycyclohexa-3,5-diene + NAD+ in the CCO-CYTOSOL. RXN-9853 (EC 1.14.12.-), encoded by (G-10977 and G-10976 and G-10978 and G-10979) or () or ().
- 3,5-dichloro-cis-1,2-dihydroxycyclohexa-3,5-diene + NAD+ => 3,5-dichlorocatechol + NADH + H+ in the CCO-CYTOSOL. RXN-9854, encoded by (G-10987) or () or ().

nitrobenzene degradation I
- 2 H+ + nitrobenzene + 2 NADPH => hydroxyaminobenzene + 2 NADP+ + H2O in the CCO-CYTOSOL. RXN-8815 (EC 1.7.1.-), encoded by (G-10156) or ().
- hydroxyaminobenzene => 2-aminophenol in the CCO-CYTOSOL. 5.4.4.1-RXN, encoded by (G-10157) or (G-10141).

Kdo8N transfer to lipid IVA
- lipid IVA + CMP-8-amino-3,8-dideoxy-alpha-D-manno-octulosonate => alpha-Kdo8N-(2->6)-lipid IVA + CMP + H+ in the CCO-CYTOSOL. RXN-16749 (EC 2.4.99.-), encoded by SO_4676.
- alpha-Kdo8N-(2->6)-lipid IVA + ATP => 4-O-phospho-alpha-Kdo8N-(2->6)-lipid IVA + ADP + H+ in the CCO-CYTOSOL. RXN-16750 (EC 2.7.1.166), encoded by SO_4677.

PWY1F-FLAVSYN, PWY-7397, PWY-6787
- 2',4,4',6'-tetrahydroxychalcone => (2S)-naringenin in the CCO-CYTOSOL. Naringenin chalcone isomerase (EC 5.5.1.6), encoded by (G-17795) or (G-3441) or () or (G-3421) or (AT3G55120) or (AT5G66220).

PWY4FS-2, PWY4FS-4, PHOSLIPSYN2-PWY, PWY4FS-5, PWY-3385, PWY-4762
- N-methylethanolamine phosphate + S-adenosyl-L-methionine => H+ + N-dimethylethanolamine phosphate + S-adenosyl-L-homocysteine in the CCO-CYTOSOL. S-Adenosyl-L-methionine:methylethanolamine phosphate (EC 2.1.1.103), encoded by () or (G-6221) or (AT3G18000).

PWY-6343, PWY-5710
- feruloyl-CoA + H2O => 4-hydroxy-3-methoxyphenyl-beta-hydroxypropanoyl-CoA in the CCO-CYTOSOL. 4.2.1.101-RXN, encoded by (G-11570) or (G-11569) or (G-10304).
- 4-hydroxy-3-methoxyphenyl-beta-hydroxypropanoyl-CoA => acetyl-CoA + vanillin in the CCO-CYTOSOL. 4.1.2.41-RXN, encoded by (G-11569) or (G-11570) or (G-10304).

PWY-7097, PWY-6338
- vanillate + tetrahydropteroyl mono-L-glutamate => protocatechuate + N5-methyl-tetrahydropteroyl mono-L-glutamate in the CCO-CYTOSOL. RXN-2-VANILLATE/THF//3-4-DIHYDROXYBENZOATE/5-METHYL-THF.50. (EC 2.1.1.-), encoded by G-11548.
- vanillate + tetrahydropteroyl tri-L-glutamate => protocatechuate + N5-methyl--tetrahydropteroyl tri-L-glutamate in the CCO-CYTOSOL. RXN-2-VANILLATE/CPD-1301//3-4-DIHYDROXYBENZOATE/CPD-1302.51. (EC 2.1.1.-), encoded by G-11548.

myo-inositol biosynthesis
- 1D-myo-inositol 3-monophosphate + H2O => myo-inositol + phosphate in the CCO-CYTOSOL. 1D-myo-Inositol 3-phosphate phosphahydrolase (EC 3.1.3.25), encoded by (AT1G31190) or (AT3G02870) or (AT4G39120) or (G-3883) or (G-3882) or (HS02567) or (HS06822) or (HS05783).

PWY-5901, PWY-5903, PWY-6374, ENTBACSYN-PWY, ALL-CHORISMATE-PWY
- H2O + isochorismate => pyruvate + (2S,3S)-2,3-dihydroxy-2,3-dihydrobenzoate in the CCO-CYTOSOL. Isochorismate pyruvate-hydrolase (EC 3.3.2.1), encoded by (b0595) or (VC0771) or (G-10614).
- (2S,3S)-2,3-dihydroxy-2,3-dihydrobenzoate + NAD+ => 2,3-dihydroxybenzoate + NADH + H+ in the CCO-CYTOSOL. 2,3-dihydro-2,3-dihydroxybenzoate:NAD+ oxidoreductase (EC 1.3.1.28), encoded by (b0596) or (VC0774) or (G-10616).

PWY-7524, PWY-922, PWY-5910, PWY66-5, ERGOSTEROL-SYN-PWY, PWY-6146, PWY-7391, PWY-6174
- 2 NADP+ + coenzyme A + (R)-mevalonate <=> 2 H+ + 2 NADPH + (S)-3-hydroxy-3-methylglutaryl-CoA in the CCO-CYTOSOL. 1.1.1.34-RXN, encoded by (G-17752) or (G-11190) or (HS03652) or (AT1G76490) or (YLR450W) or (YML075C).

PWY-6922, CITRULBIO-PWY, ARGASEDEG-PWY, PWY-6305, ARG-GLU-PWY, ARG-PRO-PWY, PWY-4984, PWY-5004
- H2O + L-arginine <=> urea + L-ornithine in the CCO-CYTOSOL. L-Arginine amidinohydrolase (EC 3.5.3.1), encoded by (G-11435) or (G-11434) or (AT4G08900) or (G-9005) or (YPL111W) or (HS01388) or (HS04231) or (G-288).

PWY-601, PWYQT-4477
- S-adenosyl-L-methionine + 4-hydroxy-3-indolylmethyl-glucosinolate => 4-methoxy-3-indolylmethyl-glucosinolate + S-adenosyl-L-homocysteine + H+ in the CCO-CYTOSOL. RXN-2163 (EC 2.1.1.-), no gene assigned.

4-toluenesulfonate degradation II
- 4-toluenesulfonate + NADH + oxygen => sulfite + 4-methylcatechol + NAD+ in the CCO-CYTOSOL. rxn03606 (EC 1.14.12.-), encoded by () or ().

L-rhamnose degradation III
- 2-dehydro-3-deoxy-L-rhamnonate + NAD+ => 2,4-didehydro-3-deoxy-L-rhamnonate + NADH + H+ in the CCO-CYTOSOL. L-2-keto-3-deoxyrhamnoate 4-dehydrogenase (EC 1.1.1.401), encoded by G-12527.
- 2,4-didehydro-3-deoxy-L-rhamnonate + H2O => pyruvate + (S)-lactate + H+ in the CCO-CYTOSOL. L-2,4-diketo-3-deoxyrhamnoate hydrolase, encoded by G-12531.

glucosylglycerate biosynthesis I
- GDP-alpha-D-glucose + 3-phospho-D-glycerate => 2-O-(alpha-D-glucopyranosyl)-3-phospho-D-glycerate + GDP + H+ in the CCO-CYTOSOL. GDP-glucose glycosyl-3-phosphoglycerater synthase (EC 2.4.1.266), encoded by G-10189.
- 2-O-(alpha-D-glucopyranosyl)-3-phospho-D-glycerate + H2O => 2-O-(alpha-D-glucopyranosyl)-D-glycerate + phosphate in the CCO-CYTOSOL. GpgP protein (EC 3.1.3.85), encoded by G-10190.

PWY-5129, PWY3DJ-12, PWY-7277, SPHINGOLIPID-SYN-PWY
- H+ + L-serine + palmitoyl-CoA => CO2 + 3-dehydrosphinganine + coenzyme A in the CCO-CYTOSOL. Palmitoyl-CoA:L-serine C-palmitoyltransferase (decarboxylating) (EC 2.3.1.50), encoded by (HS02117 and HS01673 and G66-37871) or (G66-37871 and HS01673 and HS16070) or () or (AT4G36480 and AT5G23670) or (YDR062W and YMR296C).
- 3-dehydrosphinganine + NADPH + H+ => D-erythro-sphinganine + NADP+ in the CCO-CYTOSOL. 3-DEHYDROSPHINGANINE-REDUCTASE-RXN (EC 1.1.1.102), encoded by (HS04306) or (AT3G06060) or () or (YBR265W).

PWY-5531, PWY-5529, HEMESYN2-PWY, PWY0-1415
- coproporphyrinogen III + 2 S-adenosyl-L-methionine => protoporphyrinogen IX + 2 CO2 + 2 L-methionine + 2 5'-deoxyadenosine in the CCO-CYTOSOL. coproporphyrinogen-III:S-adenosyl-L-methionine (EC 1.3.98.3), encoded by (b3867) or (RSP_0317).
- protoporphyrinogen IX [CCO-CYTOSOL] + 3 menaquinone-8 [CCO-PM-BAC-NEG] => protoporphyrin IX [CCO-CYTOSOL] + 3 menaquinol-8 [CCO-PM-BAC-NEG]. RXN0-6259-PROTOPORPHYRIN_IX/REDUCED-MENAQUINONE//PROTOPORPHYRINOGEN/CPD-9728.67. (EC 1.3.5.3), encoded by b3850.

PWY-7571, PWY-6409
- L-ornithine + oxygen + NADPH => N5-hydroxy-L-ornithine + H2O + NADP+ in the CCO-CYTOSOL. RXN-11128 (EC 1.14.13.195), encoded by (G-43707) or (PA2386) or (G-15424).

PWY-7138, PWY-3901
- (S)-scoulerine + S-adenosyl-L-methionine => H+ + S-adenosyl-L-homocysteine + S-tetrahydrocolumbamine in the CCO-CYTOSOL. 2.1.1.117-RXN, encoded by (G-15441) or (G-15440) or (G-15439) or (G-15438) or (SMT) or ().
- H+ + S-tetrahydrocolumbamine + oxygen + NADPH => S-canadine + 2 H2O + NADP+ in the CCO-CYTOSOL. 1.1.3.36-RXN (EC 1.14.21.5), encoded by (G-27153) or (G-15442) or (CYP719).

nostoxanthin biosynthesis
- zeaxanthin + oxygen + NADH + H+ => caloxanthin + H2O + NAD+ in the CCO-CYTOSOL. RXN-14016 (EC 1.14.13.-), encoded by (G-43917) or (G-43908) or (G-17700) or (G-15521).
- caloxanthin + oxygen + NADH + H+ => nostoxanthin + H2O + NAD+ in the CCO-CYTOSOL. RXN-14017, encoded by (G-43917) or (G-43908) or (G-15521).

PWY-5032, PWY-5052, PWY-5053, PWY-6887
- (-)-ent-copalyl diphosphate => diphosphate + ent-kaurene in the CCO-CYTOSOL. 4.2.3.19-RXN, encoded by (AT1G79460) or (G-6024).

ergothioneine biosynthesis II (fungi)
- hercynine + L-cysteine + oxygen => S-(hercyn-2-yl)-L-cysteine S-oxide + H2O in the CCO-CYTOSOL. RXN-15801 (EC 1.14.99.51), encoded by NCU04343.

PWY0-321, PWY-6071, PWY-1361
- (3S)-hydroxyadipyl-CoA <=> trans-2,3-dehydroadipyl-coA + H2O in the CCO-CYTOSOL. RXN-2425 (EC 4.2.1.17), encoded by G-12264.

PWY-4821, PWY-5114
- H+ + UDP-alpha-D-glucuronate => UDP-alpha-D-xylose + CO2 in the CCO-CYTOSOL. UDP-D-glucuronate carboxy-lyase (EC 4.1.1.35), encoded by (G-27198) or () or (AT2G27860) or (AT5G59290) or (AT3G62830) or (AT3G53520) or (G-8621).

PYRIDNUCSYN-PWY, PWY0-781
- ammonium + ATP + nicotinate adenine dinucleotide => H+ + AMP + diphosphate + NAD+ in the CCO-CYTOSOL. Deamino-NAD+:ammonia ligase (AMP-forming) (EC 6.3.1.5), encoded by b1740.

hypotaurine degradation
- pyruvate + hypotaurine <=> L-alanine + 2-sulfinoacetaldehyde in the CCO-CYTOSOL. RXN-14907 (EC 2.6.1.77), encoded by Pden_4273.
- 2-sulfinoacetaldehyde + H2O => sulfite + acetaldehyde + H+ in the CCO-CYTOSOL. RXN-14908 (EC 3.13.1.-), no gene assigned.

beta-D-mannosyl phosphomycoketide biosynthesis
- a mycoketide + ATP => a mycoketide phosphate + ADP + H+ in the CCO-CYTOSOL. mycoketide kinase, no gene assigned.
- a mycoketide phosphate + GDP-alpha-D-mannose => a beta-D-mannosyl phosphomycoketide + GDP in the CCO-CYTOSOL. mycoketide mannosyltranferase, no gene assigned.

PWY-3961, PWY-4242
- 2-dehydropantolactone + NADPH + H+ => (R)-pantolactone + NADP+ in the CCO-CYTOSOL. 1.1.1.168-RXN (EC 1.1.1.214, 1.1.1.358), no gene assigned.
- (R)-pantolactone + beta-alanine <=> H+ + (R)-pantothenate in the CCO-CYTOSOL. RXN-6401 (EC 4.3.3.-), no gene assigned.

PWY-7270, ETHYL-PWY
- S-adenosyl-L-methionine => H+ + S-methyl-5'-thioadenosine + 1-aminocyclopropane-1-carboxylate in the CCO-CYTOSOL. 4.4.1.14-RXN, encoded by (G-11505) or (G-11504) or (AT2G22810) or (AT1G01480).

PWY-7308, P344-PWY
- acrylonitrile + H2O => acrylamide in the CCO-CYTOSOL. acrylamide hydro-lyase (EC 4.2.1.84), encoded by (G-11942 and G-11941) or (G-9862 and G-9863).
- acrylamide + H2O => ammonium + acrylate in the CCO-CYTOSOL. AMID5 (EC 3.5.1.4), encoded by () or (G-9864).

PWY-361, PWY-6320, PWY-6039, PWY-6040
- 4-coumaroyl-CoA + shikimate => 4-coumaroylshikimate + coenzyme A in the CCO-CYTOSOL. 2.3.1.133-RXN, encoded by (G-11493) or (G-11492) or (G-10863) or (AT5G48930) or (G-9390).
- 4-coumaroylshikimate + NADPH + oxygen + H+ => 5-O-caffeoylshikimate + NADP+ + H2O in the CCO-CYTOSOL. RXN-2581 (EC 1.14.13.36), encoded by (G-10861) or (G-10860) or () or (AT2G40890).

4-amino-3-hydroxybenzoate degradation
- 4-amino-3-hydroxybenzoate + oxygen => H+ + (2Z,4Z)-2-amino-5-formylhexa-2,4-dienedioate in the CCO-CYTOSOL. 4-amino-3-hydroxybenzoate 2,3-dioxygenase (EC 1.13.11.-), encoded by G-14999.
- H+ + (2Z,4Z)-2-amino-5-formylhexa-2,4-dienedioate + H2O => (2Z,4Z)-2-hydroxy-5-carboxymuconate-6-semialdehyde + ammonium in the CCO-CYTOSOL. 2-amino-5-carboxymuconate 6-semialdehyde deaminase (EC 3.5.99.-), encoded by G-15001.

PWY-5922, PWY-5923
- (3R)-3-isopropenyl-6-oxoheptanoate + coenzyme A + ATP => (3R)-3-isopropenyl-6-oxoheptanoyl-CoA + ADP + phosphate in the CCO-CYTOSOL. (3R)-3-isopropenyl-6-oxoheptanoate:CoA ligase (ADP-forming), no gene assigned.

PWY-7820, PWY-7346, PWY-7328, COLANSYN-PWY, PWY-6415, PWY-4821, PWY-5114
- UDP-alpha-D-glucose + H2O + 2 NAD+ => UDP-alpha-D-glucuronate + 2 NADH + 3 H+ in the CCO-CYTOSOL. UDPglucose:NAD+ oxidoreductase (EC 1.1.1.22), encoded by (b2028) or (BSU35580) or (HVO_1531) or (G-17652) or () or (MGI:1306785) or (G-8608) or ().

PWY-6803, PWY-7470
- an acyl-CoA + a 1-acyl-sn-glycero-3-phosphocholine <=> a phosphatidylcholine + coenzyme A in the CCO-CYTOSOL. 2.3.1.23-RXN, encoded by (HS16664) or (G-18040) or (G-18039) or (YPR140W) or (G-43763).

PWY-5394, PWY-5405
- L-dopa + oxygen => H+ + 4,5-seco-dopa in the CCO-CYTOSOL. 3,4-Dihydroxy-L-phenylalanine:oxygen 4,5-oxidoreductase (EC 1.13.11.29), encoded by (b3039) or (G-44088) or (G-9774).
- 4,5-seco-dopa => H+ + betalamate + H2O in the CCO-CYTOSOL. R08837, no gene assigned.

PWY-7431, PWY6666-2
- dopamine + H2O + oxygen => 3,4-dihydroxyphenylacetaldehyde + ammonium + hydrogen peroxide in the CCO-CYTOSOL. 4-(2-Aminoethyl)-1,2-benzenediol:oxygen (EC 1.4.3.4), encoded by (G-17924 and G-17923) or (HS01798).
- 3,4-dihydroxyphenylacetaldehyde + NAD+ + H2O => 2 H+ + 3,4-dihydroxyphenylacetate + NADH in the CCO-CYTOSOL. 3,4-Dihydroxyphenylacetaldehyde:NAD+ oxidoreductase (EC 1.2.1.3), encoded by HS01061.

capsanthin and capsorubin biosynthesis
- antheraxanthin => capsanthin in the CCO-CYTOSOL. antheraxanthin-capsanthin isomerase (ketone-forming) (EC 5.3.99.8), encoded by G-9395.
- violaxanthin => capsorubin in the CCO-CYTOSOL. violaxanthin-capsorubin isomerase (ketone-forming) (EC 5.3.99.8), encoded by G-9395.

PWY-7128, PWY-6993, PWY-722, PWY-5062
- 2,5-dihydroxypyridine + oxygen => H+ + N-formylmaleamate in the CCO-CYTOSOL. 1.13.11.9-RXN, encoded by (G-43971) or (PPS_4058) or (PP3945) or ().
- N-formylmaleamate + H2O => H+ + maleamate + formate in the CCO-CYTOSOL. N-Formyl maleate deformylase (EC 3.5.1.106), encoded by (G-43969) or (PPS_4059) or (PP3943).

indole-3-acetate biosynthesis II
- tryptamine + oxygen + NADPH => N-hydroxyl-tryptamine + H2O + NADP+ in the CCO-CYTOSOL. tryptamine,NADPH:oxygen oxidoreductase (N-hydroxylating), no gene assigned.
- N-hydroxyl-tryptamine + an oxidized electron acceptor => (E)-indol-3-ylacetaldoxime + a reduced electron acceptor in the CCO-CYTOSOL. N-hydroxyl-tryptamine oxidoreductase, no gene assigned.

sangivamycin biosynthesis
- toyocamycin + H2O <=> sangivamycin in the CCO-CYTOSOL. toyocamycin nitrile hydratase (EC 4.2.1.-), encoded by G-12518 and G-12517 and G-12516.

PWY-2503, PWY-5430, PWY-6954, PWY-5178, PWY-2504, PWY-6957, PWY-5183
- benzoate + NADH + H+ + oxygen => 3,5-cyclohexadiene-1,2-diol-1-carboxylate + NAD+ in the CCO-CYTOSOL. benzoate 1,2-dioxygenase (EC 1.14.12.10), encoded by (G-10985 and G-10984 and G-10986) or (G-2082 and G-2081 and G-2083).
- 3,5-cyclohexadiene-1,2-diol-1-carboxylate + NAD+ => catechol + CO2 + NADH in the CCO-CYTOSOL. 1.3.1.25-RXN, encoded by (G-10983) or (G-2084).

PWY-5169, PWY-5724
- cyanurate + H2O => biuret + CO2 in the CCO-CYTOSOL. cyanuric acid amidohydrolase (EC 3.5.2.15), encoded by (G-10314) or (G-9383).
- biuret + H2O => urea-1-carboxylate + ammonium in the CCO-CYTOSOL. biuret amidohydrolase (EC 3.5.1.84), encoded by () or (G-10288) or (G-10309).

PWY-6946, PWY-6947, PWY-6948, PWY-6945, PWY-6928
- 3,22-dioxochol-4-en-24-oyl-CoA + coenzyme A => 3-oxo-4-pregnene-20-carboxyl-CoA + acetyl-CoA in the CCO-CYTOSOL. acetyl-CoA C-acyltransferase (EC 2.3.1.16), encoded by (YIL160C) or (HS00752) or (Rv3546).

ALANINE-VALINESYN-PWY, PWY0-1061
- pyruvate + L-valine <=> L-alanine + 3-methyl-2-oxobutanoate in the CCO-CYTOSOL. L-Valine:pyruvate aminotransferase (EC 2.6.1.66), encoded by b3572.

PWY-6610, PWY-6609
- hypoxanthine + 5-phospho-alpha-D-ribose 1-diphosphate => IMP + diphosphate in the CCO-CYTOSOL. IMP:pyrophosphate phosphoribosyltransferase (EC 2.4.2.8), encoded by (b0238) or (b0125) or (YDR399W) or (G-12186) or (AT1G71750) or (HS09275) or () or ().

chrysin biosynthesis
- (2S)-pinocembrin + oxygen + 2-oxoglutarate => chrysin + succinate + H2O + CO2 in the CCO-CYTOSOL. flavanone,2-oxoglutarate:oxygen oxidoreductase (dehydrating) (EC 1.14.11.22), encoded by G-9647.

PWY-5140, PWY-7105
- hexanoyl-CoA + 2 malonyl-CoA + 2 H+ => 3,5-dioxodecanoyl-CoA + 2 coenzyme A + 2 CO2 in the CCO-CYTOSOL. olivetol synthase (triketide synthase), encoded by G-11413.
- 3,5-dioxodecanoyl-CoA + malonyl-CoA + H+ => 3,5,7-trioxododecanoyl-CoA + coenzyme A + CO2 in the CCO-CYTOSOL. olivetol synthase (tetraketide synthase), encoded by G-11413.

L-galactose degradation
- L-galactopyranose + NADP+ => L-galactono-1,5-lactone + NADPH + H+ in the CCO-CYTOSOL. RXN-15924 (EC 1.1.1.-), encoded by G-34623.

mucin core 3 and core 4 O-glycosylation
- UDP-N-acetyl-alpha-D-glucosamine + N-acetyl-alpha-D-galactosalaminyl-[glycoprotein] => N-acetyl-beta-D-glucosaminyl-1,3-N-acetyl-alpha-D-galactosaminyl-[glycoprotein] + H+ + UDP in the CCO-CYTOSOL. 2.4.1.147-RXN, no gene assigned.
- UDP-N-acetyl-alpha-D-glucosamine + N-acetyl-beta-D-glucosaminyl-1,3-N-acetyl-alpha-D-galactosaminyl-[glycoprotein] => N-acetyl-beta-D-glucosaminyl-1,6-(N-acetyl-beta-D-glucosaminyl-1,3)-N-acetyl-alpha-D-galactosaminyl-[glycoprotein] + H+ + UDP in the CCO-CYTOSOL. 2.4.1.148-RXN, no gene assigned.

N6-L-threonylcarbamoyladenosine37-modified tRNA biosynthesis
- L-threonine + hydrogencarbonate + ATP <=> L-threonylcarbamoyladenylate + diphosphate + H2O in the CCO-CYTOSOL. ATP:L-threonyl,bicarbonate adenylyltransferase (EC 2.7.7.87), encoded by b3282.
- L-threonylcarbamoyladenylate + an adenine37 in tRNA => an N6-L-threonylcarbamoyladenine37 in tRNA + AMP in the CCO-CYTOSOL. RXN-14570 (EC 2.3.1.234), encoded by b4168 and b3064 and b1807.

TRPIAACAT-PWY, PWY-3181
- indole acetaldehyde + oxygen + H2O => H+ + indole-3-acetate + hydrogen peroxide in the CCO-CYTOSOL. indole-3-acetaldehyde:oxygen oxidoreductase (EC 1.2.3.7), encoded by (AT2G27150) or () or (AT5G20960).

hemoglobin degradation
- 2 ferriheme b => beta-hematin in the CCO-CYTOSOL. Fe3+:ferriprotoporphyrin IX ligase (beta-hematin-forming) (EC 4.99.1.8), encoded by G-11467.

PWY-6473, PWY-4321
- 4-aminobutanoate + pyruvate <=> succinate semialdehyde + L-alanine in the CCO-CYTOSOL. 4-aminobutanoate:pyruvate aminotransferase (EC 2.6.1.96), encoded by (G-11937) or (G-11936) or (AT3G22200-LER).

PWY-5783, PWY-5838, PWY-5861, PWY-6263, POLYISOPRENSYN-PWY, UBISYN-PWY, ALL-CHORISMATE-PWY
- (2E,6E)-farnesyl diphosphate + 5 isopentenyl diphosphate => all-trans-octaprenyl diphosphate + 5 diphosphate in the CCO-CYTOSOL. Octaprenyl pyrophosphate synthase (EC 2.5.1.90), encoded by (b3187) or ().

PWY-6969, P105-PWY, GLYOXYLATE-BYPASS, PWY-561, TCA-GLYOX-BYPASS, GLYCOLYSIS-TCA-GLYOX-BYPASS
- D-threo-isocitrate <=> glyoxylate + succinate in the CCO-CYTOSOL. ICL (EC 4.1.3.1), encoded by (b4015) or (Rv0467) or (AT3G21720).